A KEGG organism pathway
Organism: Klebsiella pneumoniae 30684/NJST258_2 (Prokaryotes > Bacteria > Enterobacteria > Klebsiella)
Genes are placed on KEGG's reference pathway by orthology. The organism may not use every step.

Reactions:
D-Glucose 1-phosphate => dTDP-glucose. dTTP + D-Glucose 1-phosphate <=> Diphosphate + dTDP-glucose (R02328, EC 2.7.7.24). Catalysed by glucose-1-phosphate thymidylyltransferase: KPNJ2_01829, KPNJ2_05260.
dTDP-glucose => dTDP-4-oxo-6-deoxy-D-glucose. dTDP-glucose <=> dTDP-4-oxo-6-deoxy-D-glucose + H2O (R06513, EC 4.2.1.46). Catalysed by dTDP-glucose 4,6-dehydratase: KPNJ2_01828, KPNJ2_05261.

Compounds on the reference map, across all species:
D-Glucose 1-phosphate; dTDP-glucose; dTDP-4-amino-4,6-dideoxy-D-glucose; Acarbose; dTDP-4-oxo-6-deoxy-D-glucose; Validamycin A; 2-epi-5-epi-Valiolone; 2-epi-5-epi-Valiolone 7-phosphate; 5-epi-Valiolone 7-phosphate; 5-epi-Valiolone; 2-Keto-5-epi-valiolone; Valienone; Valienone 7-phosphate; Salbostatin; Cetoniacytone A; Validoxylamine A; alpha-D-Sedoheptulopyranose 7-phosphate; Acarbose 7IV-phosphate; 5-epi-Valiolol 7-phosphate; 1-epi-Valienol 7-phosphate; 1,7-Diphospho-1-epi-valienol; NDP-1-epi-valienol 7-phosphate; dTDP-acarviose-7-phosphate; 1-epi-Valienol 1-phosphate; NDP-1-epi-valienol; Salbostatin 6'-phosphate; Validamine 7-phosphate; Validone 7-phosphate; Validoxylamine A 7'-phosphate; 2-Amino-5-epi-valiolone; 2-Aminovalienone; Cetoniacytone B; Validamycin B; Valienol 1-phosphate; GDP-valienol; Valienol 7-phosphate

Name of this pathway: Acarbose and validamycin biosynthesis - Klebsiella pneumoniae 30684/NJST258_2
KEGG pathway kps00525
Class: Metabolism > Biosynthesis of other secondary metabolites

Related pathways:
Pentose phosphate pathway; Amino sugar and nucleotide sugar metabolism
